SRR22360839_bin.14 (ParkinsonLab/Chicken_microbiome): L-valine degradation I
Organism: an organism or community that the file does not name
3 reactions and 1 gene.

reaction | equation | compartment | EC | gene rule | PMID
2-Methyl-3-oxopropanoate:NAD+ oxidoreductase (CoA-propanoylating) | NAD + CoA + 3-Oxo-2-methylpropanoate => NADH + CO2 + Propionyl-CoA | cytosol | 1.2.1.27 | k141_126325_3345_1930 | -
3-Oxopropanoate:NAD+ oxidoreductase (decarboxylating, CoA-acetylating) | H2O + NAD + CoA + 3-Oxo-2-methylpropanoate => H+ + NADH + Propionyl-CoA + H2CO3 | cytosol | 1.2.1.27 | k141_126325_3345_1930 | -
(S)-Methylmalonate semialdehyde:NAD+ oxidoreductase (CoA-propanoylating) | NAD + CoA + (2S)-2-methyl-3-oxopropanoate => NADH + CO2 + Propionyl-CoA | cytosol | 1.2.1.27 | k141_126325_3345_1930 | -